One subsystem of blankName (saracardoso/Metabolic_Models), a genome-scale metabolic model of Homo sapiens: 94 reactions and 109 genes.

1. MAR00448, EC 2.7.1.30
   ATP + glycerol => ADP + H+ + sn-glycerol-3-phosphate  (mitochondria)
   Genes: GK5 or GK2 or GK or GK3
   Evidence: PMID 6316940
   KEGG R00847; MetaNetX MNXR100348

2. MAR00579, EC 2.3.1.15
   sn-glycerol-3-phosphate + acyl-CoA pool => CoA + 1-acylglycerol-3P pool  (mitochondria)
   Genes: GPAM or GPAT3 or GPAT4 or GPAT2
   Evidence: PMID 12573444, 17170135, 17389595
   KEGG R00851

3. MAR00580, EC 2.3.1.51
   1-acylglycerol-3P pool + acyl-CoA pool => CoA + phosphatidate-CL pool  (mitochondria)
   Genes: ABHD5 or AGPAT4 or MBOAT2 or AGPAT5 or AGPAT3 or AGPAT2 or MBOAT1 or LCLAT1 or AGPAT1
   Evidence: PMID 16620771
   KEGG R02241

4. MAR00581, EC 2.7.7.41
   CTP + H+ + phosphatidate-CL pool => CDP-diacylglycerol-CL pool + PPi  (mitochondria)
   Genes: CDS2 or CDS1
   Evidence: PMID 1330695, 9115637

5. MAR00582, EC 2.7.8.5
   CDP-diacylglycerol-CL pool + sn-glycerol-3-phosphate => CMP + H+ + PGP-CL pool  (mitochondria)
   Genes: PGS1
   Evidence: PMID 10799718, 12531542, 566612

6. MAR00584, EC 3.1.3.27
   H2O + PGP-CL pool => PG-CL pool + Pi  (mitochondria)
   Evidence: PMID 10799718, 12531542, 566612

7. MAR00586, EC 2.7.8.-
   CDP-diacylglycerol-CL pool + PG-CL pool => CL pool + CMP + H+  (mitochondria)
   Genes: CRLS1
   Evidence: PMID 10799718, 12531542, 1550861, 566612, 7833797
   KEGG R02030; MetaNetX MNXR96794

8. MAR00481, EC 1.1.1.8
   DHAP + H+ + NADH => NAD+ + sn-glycerol-3-phosphate  (peroxisome)
   Genes: GPD1L or GPD1
   Evidence: PMID 17045662, 7772607
   KEGG R00842; MetaNetX MNXR99876

9. MAR00589, EC 2.3.1.51
   1-acylglycerol-3P pool + acyl-CoA pool => CoA + phosphatidate-LD-PC pool  (cytosol)
   Genes: ABHD5 or AGPAT4 or MBOAT2 or AGPAT5 or AGPAT3 or AGPAT2 or MBOAT1 or LCLAT1 or AGPAT1
   Evidence: PMID 16620771
   KEGG R02241

10. MAR00597, EC 3.1.3.4
   H2O + phosphatidate-LD-PC pool => 1,2-diacylglycerol-LD-PC pool + Pi  (cytosol)
   Genes: PLPP1 or LPIN2 or PLPPR2 or PLPPR4 or PLPPR3 or LPIN3 or LPIN1 or PLPP2 or PLPP5 or PLPP3 or PLPP4
   Evidence: PMID 8403799, 9370313
   KEGG R02239

11. MAR00625, EC 2.7.8.2
   1,2-diacylglycerol-LD-PC pool + CDP-choline => CMP + H+ + PC-LD pool  (cytosol)
   Genes: CHPT1 or CEPT1
   Evidence: PMID 3029085, 6295501
   MetaNetX MNXR96592

12. MAR00623, EC 2.7.8.29
   PC-LD pool + serine => choline + PS-LD pool  (cytosol)
   Genes: PTDSS1
   Evidence: PMID 10718344, 10600531
   KEGG R07377

13. MAR00636, EC 2.7.1.32
   ATP + choline => ADP + H+ + phosphocholine  (cytosol)
   Genes: CHKB or CHKA
   Evidence: PMID 11964179, 1618328, 199433, 9370318
   Rhea 12838, 12837; KEGG R01021; MetaNetX MNXR96702

14. MAR00638, EC 2.7.7.15
   CTP + H+ + phosphocholine => CDP-choline + PPi  (cytosol)
   Genes: PCYT1B or PCYT1A
   Evidence: PMID 10480912, 2557076, 8385107, 9593753
   Rhea 18998, 18997; KEGG R01890; MetaNetX MNXR96686

15. MAR00468, EC 2.7.8.2
   1,2-diacylglycerol-bile-PC pool + CDP-choline => bile-PC pool + CMP + H+  (cytosol)
   Genes: CHPT1 or CEPT1
   Evidence: PMID 3029085, 6295501
   MetaNetX MNXR96592

16. MAR08424, EC 3.1.3.75
   H2O + phosphocholine => choline + Pi  (cytosol)
   Genes: PHOSPHO1
   Rhea 10493, 10492; KEGG R06871; MetaNetX MNXR96686 Closed in the default model.

17. MAR00640, EC 2.3.1.6
   acetyl-CoA + choline => acetylcholine + CoA  (cytosol)
   Genes: CHAT
   Rhea 18822, 18821; KEGG R01023; MetaNetX MNXR96666 Closed in the default model.

18. MAR00641, EC 3.1.1.7, 3.1.1.8
   acetylcholine + H2O => acetate + choline + H+  (cytosol)
   Genes: ACHE or BCHE
   Rhea 17562, 17561; KEGG R01026 Closed in the default model.

19. MAR00627, EC 4.1.1.65
   H+ + PS-LD pool => CO2 + PE-LD pool  (cytosol)
   Genes: PISD
   KEGG R02055

20. MAR00622, EC 2.7.8.29
   PE-LD pool + serine => ethanolamine + PS-LD pool  (cytosol)
   Genes: PTDSS2
   Evidence: PMID 15052332
   KEGG R07376; MetaNetX MNXR103291

21. MAR00647, EC 4.3.1.7
   ethanolamine => acetaldehyde + H+ + NH3  (cytosol)
   KEGG R00749; MetaNetX MNXR97968 Closed in the default model.

22. MAR00648, EC 2.7.1.82
   ATP + ethanolamine => ADP + ethanolamine-phosphate + H+  (cytosol)
   Genes: CHKB or CHKA or ETNK1 or ETNK2
   Evidence: PMID 216713, 9370318
   KEGG R01468; MetaNetX MNXR97969

23. MAR00649, EC 3.1.3.75
   ethanolamine-phosphate + H2O => ethanolamine + Pi  (cytosol)
   Genes: PHOSPHO1
   Evidence: PMID 14983068
   KEGG R06870; MetaNetX MNXR97976 Closed in the default model.

24. MAR00651, EC 2.7.7.14
   CTP + ethanolamine-phosphate + H+ => CDP-ethanolamine + PPi  (cytosol)
   Genes: PCYT2
   Evidence: PMID 8385107
   Rhea 24593, 24592; KEGG R02038; MetaNetX MNXR102498

25. MAR00614, EC 2.7.8.1
   1,2-diacylglycerol-LD-PE pool + CDP-ethanolamine => CMP + H+ + PE-LD pool  (cytosol)
   Genes: CEPT1 or SELENOI
   Evidence: PMID 17132865
   KEGG R02057; MetaNetX MNXR96611

26. MAR00642, EC 3.1.4.4
   H2O + PE-LD pool => ethanolamine + H+ + phosphatidate-LD-PE pool  (cytosol)
   Genes: PLD1 or PLD3 or PLD2 or PLD4
   Evidence: PMID 1869526
   KEGG R02051 Closed in the default model.

27. MAR00598, EC 3.1.3.4
   H2O + phosphatidate-LD-PE pool => 1,2-diacylglycerol-LD-PE pool + Pi  (cytosol)
   Genes: PLPP1 or LPIN2 or PLPPR2 or PLPPR4 or PLPPR3 or LPIN3 or LPIN1 or PLPP2 or PLPP5 or PLPP3 or PLPP4
   Evidence: PMID 8403799, 9370313
   KEGG R02239

28. MAR00643, EC 3.1.1.4
   H2O + PE-LD pool => 1-acyl-PE pool + H+ + fatty acid pool  (cytosol)
   Genes: PLA2G10 or PLA2G3 or PLA2G4C or PLA2G4A or PLA2G2D or PLA2G12A or PLA2G5 or PLA2G12B or PLA2G2F or PLA2G4D or PLB1 or PLA2G4F or JMJD7-PLA2G4B or PLA2G1B or PLAAT3 or PLA2G6 or PLA2G2C or PLA2G4E or PLA2G2A or PLA2G2E or PLA2G4B
   KEGG R02053

29. MAR00644, EC 2.3.1.23
   1-acyl-PE pool + acyl-CoA pool => CoA + PE-LD pool  (cytosol)
   Genes: LPCAT2 or LPCAT3 or LPCAT1 or LPCAT4
   KEGG R04480; MetaNetX MNXR108914 Closed in the default model.

30. MAR00653, EC 2.1.1.17
   PE-LD pool + SAM => H+ + PE-NME-LD pool + SAH  (cytosol)
   Genes: PEMT
   KEGG R02056; MetaNetX MNXR107293

31. MAR00654, EC 2.1.1.17
   PE-NME-LD pool + SAM => H+ + PPE-NME2-LD pool + SAH  (cytosol)
   Genes: PEMT
   Evidence: PMID 12431977
   KEGG R03424; MetaNetX MNXR103445

32. MAR00657, EC 2.1.1.17
   PPE-NME2-LD pool + SAM => H+ + PC-LD pool + SAH  (cytosol)
   Genes: PEMT
   Evidence: PMID 12431977
   KEGG R01320; MetaNetX MNXR103938

33. MAR00629, EC 3.1.4.4
   H2O + PC-LD pool => choline + H+ + phosphatidate-LD-PC pool  (cytosol)
   Genes: PLD1 or PLD3 or PLD2 or PLD4 or PLD6
   Evidence: PMID 10425394, 10818442, 1869526
   KEGG R01310 Closed in the default model.

34. MAR00630, EC 3.1.1.4
   H2O + PC-LD pool => 2-lysolecithin pool + H+ + fatty acid pool  (cytosol)
   Genes: PLA2G10 or PLA2G3 or PLA2G4C or PLA2G4A or PLA2G2D or PLA2G12A or PLA2G5 or PLA2G12B or PLA2G2F or PLA2G4D or PLB1 or PLA2G4F or JMJD7-PLA2G4B or PLA2G1B or PLAAT3 or PLA2G6 or PLA2G2C or PLA2G4E or PLA2G2A or PLA2G2E or PLA2G4B
   Evidence: PMID 11275266, 14744027, 7356635
   KEGG R01315 Closed in the default model.

35. MAR00632, EC 2.3.1.23
   2-lysolecithin pool + acyl-CoA pool => CoA + PC-LD pool  (cytosol)
   Genes: LPCAT2 or LPCAT3 or LPCAT1 or LPCAT4
   KEGG R01318; MetaNetX MNXR106921

36. MAR00634, EC 2.3.1.43
   cholesterol + PC-LD pool => 2-lysolecithin pool + cholesterol-ester pool  (cytosol)
   Genes: LCAT
   Evidence: PMID 4335615, 4340992, 9829992
   KEGG R02114; MetaNetX MNXR107314, MNXR124321

37. MAR00633, EC 3.1.1.5
   2-lysolecithin pool + H2O => H+ + sn-glycerol-3-PC + fatty acid pool  (cytosol)
   Genes: LYPLA2 or PNPLA6 or PLA2G15 or LGALS13 or CLC or PLA2G4A or LYPLA1 or PNPLA7 or PNPLA8 or PLB1 or ASPG or CLCF1
   KEGG R02746 Closed in the default model.

38. MAR00635, EC 3.1.4.2
   H2O + sn-glycerol-3-PC => choline + H+ + sn-glycerol-3-phosphate  (cytosol)
   Genes: GPCPD1
   KEGG R01030

39. MAR00483, EC 1.1.5.3
   sn-glycerol-3-phosphate [cytosol] + ubiquinone [mitochondria] => DHAP [cytosol] + ubiquinol [mitochondria]
   Genes: GPD2
   Evidence: PMID 11955283, 2115809, 2923620, 3338458, 340460, 8401296, 8549872, 8579375, 9171333, 9244403, 9559543
   KEGG R00849; MetaNetX MNXR106713

40. MAR00478, EC 1.1.1.94
   DHAP + H+ + NADPH => NADP+ + sn-glycerol-3-phosphate  (cytosol)
   Genes: GPD1
   Evidence: PMID 16460752
   Rhea 11094, 11092; KEGG R00844; MetaNetX MNXR99876

41. MAR00482, EC 1.1.5.3
   FAD + sn-glycerol-3-phosphate => DHAP + FADH2  (cytosol)
   Genes: GPD2
   KEGG R00848; MetaNetX MNXR99875

42. MAR00479, EC 1.1.1.8
   DHAP + H+ + NADH => NAD+ + sn-glycerol-3-phosphate  (cytosol)
   Genes: GPD1L or GPD1
   Evidence: PMID 17045662, 7772607
   KEGG R00842; MetaNetX MNXR99876

43. Phosphatidyl-CMP: Glycerophosphate Phosphatidyltransferase, EC 2.7.8.11
   sn-glycerol-3-phosphate + CDP-diacylglycerol-CL pool => CMP + H+ + PGP-CL pool  (cytosol)
   Genes: PGS1
   Evidence: PMID 10799718
   MetaNetX MNXR102578

44. Phosphatidylglycerol Phosphate Phosphatase (Homo Sapiens), EC 3.1.3.27
   H2O + PGP-CL pool => Pi + PG-CL pool  (cytosol)
   Genes: PTPMT1
   Evidence: PMID 10799718
   MetaNetX MNXR102585

45. Cardiolipin Synthase (Homo Sapiens), EC 2.3.1.21
   PG-CL pool + CDP-diacylglycerol-CL pool => CL pool + CMP + H+  (cytosol)
   Genes: CRLS1
   Evidence: PMID 10799718
   MetaNetX MNXR96795

46. MAR09805, EC 3.1.4.38
   H2O + sn-glycerol-3-PC => glycerol + H+ + phosphocholine  (cytosol)
   Genes: ENPP6
   KEGG R02591; MetaNetX MNXR107601

47. MAR00450, EC 2.7.1.30
   ATP + glycerol => ADP + H+ + sn-glycerol-3-phosphate  (cytosol)
   Genes: GK5 or GK2 or GK or GK3
   Evidence: PMID 15845384, 6316940
   KEGG R00847; MetaNetX MNXR100348

48. Glycerophosphocholine Phosphodiesterase, EC 3.1.4.2
   H2O + sn-glycerol-3-PC => choline + H+ + Glycerol 2-Phosphate  (cytosol)
   Genes: GPCPD1
   Evidence: PMID 182119, 3829393

49. MAR07597
   alkyl-glycerone-3-phosphate + 2 H+ + NADPH + fatty acid pool => 2-acyl-1-alkyl-sn-glycero-3-phosphate + H2O + NADP+  (cytosol)
   MetaNetX MNXR95541

50. MAR00645, EC 3.1.1.5
   1-acyl-PE pool + H2O => H+ + sn-glycerol-3-PE + fatty acid pool  (cytosol)
   Genes: LYPLA2 or PNPLA6 or PLA2G15 or LGALS13 or CLC or PLA2G4A or LYPLA1 or PNPLA7 or PNPLA8 or PLB1 or ASPG or CLCF1
   KEGG R03416

51. MAR00646, EC 3.1.4.2
   H2O + sn-glycerol-3-PE => ethanolamine + H+ + sn-glycerol-3-phosphate  (cytosol)
   Genes: GPCPD1
   KEGG R01470; MetaNetX MNXR100411

52. MAR00615, EC 2.7.8.1
   1,2-diacylglycerol-LD-PS pool + CDP-ethanolamine => CMP + H+ + PE-PS-LD pool  (cytosol)
   Genes: CEPT1 or SELENOI
   Evidence: PMID 17132865
   KEGG R02057; MetaNetX MNXR96611

53. MAR00616, EC 4.1.1.65
   CO2 + PE-PS-LD pool => H+ + PS-LD pool  (cytosol)
   Genes: PISD
   Evidence: PMID 15052332, 6859873, 9211308
   KEGG R02055

54. MAR00660, EC 3.1.4.4
   H2O + PS-LD pool => H+ + phosphatidate-LD-PS pool + serine  (cytosol)
   Genes: PLD1 or PLD3 or PLD2 or PLD4
   Evidence: PMID 11182251
   MetaNetX MNXR103867 Closed in the default model.

55. MAR00599, EC 3.1.3.4
   H2O + phosphatidate-LD-PS pool => 1,2-diacylglycerol-LD-PS pool + Pi  (cytosol)
   Genes: PLPP1 or LPIN2 or PLPPR2 or PLPPR4 or PLPPR3 or LPIN3 or LPIN1 or PLPP2 or PLPP5 or PLPP3 or PLPP4
   Evidence: PMID 8403799, 9370313
   KEGG R02239

56. MAR04627, EC 2.1.1.103
   ethanolamine-phosphate + SAM => H+ + N-methylethanolamine-phosphate + SAH  (cytosol)
   Genes: CYP27A1
   Evidence: PMID 2403362
   KEGG R02037; MetaNetX MNXR105345

57. MAR04838, EC 2.1.1.103
   N-methylethanolamine-phosphate + SAM => 2 H+ + phosphodimethylethanolamine + SAH  (cytosol)
   Genes: CYP27A1
   Evidence: PMID 2403362
   KEGG R06868; MetaNetX MNXR105385

58. MAR04839, EC 2.1.1.103
   phosphodimethylethanolamine + SAM => phosphocholine + SAH  (cytosol)
   Genes: CYP27A1
   Evidence: PMID 2403362
   KEGG R06869; MetaNetX MNXR105386

59. MAR00590, EC 2.3.1.51
   1-acylglycerol-3P pool + acyl-CoA pool => CoA + phosphatidate-LD-PE pool  (cytosol)
   Genes: ABHD5 or AGPAT4 or MBOAT2 or AGPAT5 or AGPAT3 or AGPAT2 or MBOAT1 or LCLAT1 or AGPAT1
   Evidence: PMID 16620771
   KEGG R02241 Closed in the default model.

60. MAR00591, EC 2.3.1.51
   1-acylglycerol-3P pool + acyl-CoA pool => CoA + phosphatidate-LD-PS pool  (cytosol)
   Genes: ABHD5 or AGPAT4 or MBOAT2 or AGPAT5 or AGPAT3 or AGPAT2 or MBOAT1 or LCLAT1 or AGPAT1
   Evidence: PMID 16620771
   KEGG R02241

61. MAR00592, EC 2.3.1.51
   1-acylglycerol-3P pool + acyl-CoA pool => CoA + phosphatidate-LD-PI pool  (cytosol)
   Genes: ABHD5 or AGPAT4 or MBOAT2 or AGPAT5 or AGPAT3 or AGPAT2 or MBOAT1 or LCLAT1 or AGPAT1
   Evidence: PMID 16620771
   KEGG R02241 Closed in the default model.

62. MAR00600, EC 3.1.3.4
   H2O + phosphatidate-LD-PI pool => 1,2-diacylglycerol-LD-PI pool + Pi  (cytosol)
   Genes: PLPP1 or LPIN2 or PLPPR2 or PLPPR4 or PLPPR3 or LPIN3 or LPIN1 or PLPP2 or PLPP5 or PLPP3 or PLPP4
   Evidence: PMID 8403799, 9370313
   KEGG R02239 Closed in the default model.

63. MAR00607, EC 2.7.7.41
   CDP-diacylglycerol-LD-PI pool + PPi <=> CTP + H+ + phosphatidate-LD-PI pool  (cytosol)
   Genes: CDS2 or CDS1
   Evidence: PMID 1330695, 9370329
   KEGG R01799

64. Phosphatidate Cytidylyltransferase, EC 2.7.7.41
   CTP + H+ + phosphatidate-LD-PI pool => CDP-diacylglycerol-LD-PI pool + PPi  (cytosol)
   Genes: CDS2 or CDS1
   MetaNetX MNXR96563 Closed in the default model.

65. MAR00610, EC 2.7.8.11
   CDP-diacylglycerol-LD-PI pool + inositol => CMP + H+ + PI pool  (cytosol)
   Genes: CDIPT
   Evidence: PMID 9370331
   KEGG R01802; MetaNetX MNXR96527

66. MAR00593, EC 2.3.1.51
   1-acylglycerol-3P pool + acyl-CoA pool => CoA + phosphatidate-LD-SM pool  (cytosol)
   Genes: ABHD5 or AGPAT4 or MBOAT2 or AGPAT5 or AGPAT3 or AGPAT2 or MBOAT1 or LCLAT1 or AGPAT1
   Evidence: PMID 16620771
   KEGG R02241

67. MAR00601, EC 3.1.3.4
   H2O + phosphatidate-LD-SM pool => 1,2-diacylglycerol-LD-SM pool + Pi  (cytosol)
   Genes: PLPP1 or LPIN2 or PLPPR2 or PLPPR4 or PLPPR3 or LPIN3 or LPIN1 or PLPP2 or PLPP5 or PLPP3 or PLPP4
   Evidence: PMID 8403799, 9370313
   KEGG R02239

68. MAR00594, EC 2.3.1.51
   1-acylglycerol-3P-bile-PC pool + acyl-CoA-bile-PC pool => CoA + phosphatidate-bile-PC pool  (cytosol)
   Genes: ABHD5 or AGPAT4 or MBOAT2 or AGPAT5 or AGPAT3 or AGPAT2 or MBOAT1 or LCLAT1 or AGPAT1
   Evidence: PMID 16620771
   KEGG R02241

69. MAR00602, EC 3.1.3.4
   H2O + phosphatidate-bile-PC pool => 1,2-diacylglycerol-bile-PC pool + Pi  (cytosol)
   Genes: PLPP1 or LPIN2 or PLPPR2 or PLPPR4 or PLPPR3 or LPIN3 or LPIN1 or PLPP2 or PLPP5 or PLPP3 or PLPP4
   Evidence: PMID 15258914, 17463059
   KEGG R02239

70. MAR00613, EC 2.7.8.11
   CDP-diacylglycerol-LD-PI pool + inositol => CMP + H+ + PI pool  (endoplasmic reticulum)
   Genes: CDIPT
   Evidence: PMID 9370331
   KEGG R01802

71. MAR07591, EC 1.1.1.2
   NADP+ + 1-acylglycerol-3P pool <=> acylglycerone-phosphate + H+ + NADPH  (cytosol)
   Genes: AKR1A1
   Evidence: PMID 7669785
   KEGG R02756

72. MAR07594, EC 2.5.1.26
   acylglycerone-phosphate + Hydroxy Alkyl Chain => alkyl-glycerone-3-phosphate + H+ + fatty acid pool  (peroxisome)
   Genes: AGPS
   KEGG R04311; MetaNetX MNXR108801, MNXR95614

73. MAR07612, EC 3.1.1.47
   2-acetyl-1-alkyl-sn-glycero-3-phosphocholine + H2O => 1-organyl-2-lyso-sn-glycero-3-phosphocholine + acetate + H+  (extracellular)
   Genes: PLA2G7
   KEGG R04452; MetaNetX MNXR102323, MNXR108896

74. MAR07755, EC 2.7.1.29
   ATP + glycerone => ADP + DHAP + H+  (extracellular)
   Genes: TKFC
   KEGG R01011; MetaNetX MNXR97361 Closed in the default model.

75. MAR08362, EC 2.3.1.6
   acetylcholine + CoA => acetyl-CoA + choline  (nucleus)
   Genes: CHAT
   Rhea 18824, 18821; KEGG R01023; MetaNetX MNXR96685 Closed in the default model.

76. MAR08421, EC 3.1.1.7, 3.1.1.8
   acetylcholine + H2O => acetate + choline + H+  (extracellular)
   Genes: ACHE or BCHE
   Rhea 17562, 17561; KEGG R01026; MetaNetX MNXR95261 Closed in the default model.

77. MAR08519, EC 3.1.1.47
   2-acetyl-1-alkyl-sn-glycero-3-phosphocholine + H2O => 1-alkyl-2-lysoglycerol-3-phosphocholine + acetate + H+  (extracellular)
   Genes: PLA2G7
   KEGG R04452; MetaNetX MNXR102323

78. MAR08522
   1-radyl-2-acyl-sn-glycero-3-phosphocholine + H2O => 1-alkyl-2-lysoglycerol-3-phosphocholine + H+ + fatty acid pool  (cytosol)
   MetaNetX MNXR102877

79. MAR08521
   1-alkyl-2-lysoglycerol-3-phosphocholine + acetyl-CoA => 2-acetyl-1-alkyl-sn-glycero-3-phosphocholine + CoA  (cytosol)
   Genes: LPCAT2 or LPCAT1 or LPCAT4
   KEGG R03437; MetaNetX MNXR102325 Closed in the default model.

80. MAR07611, EC 3.1.1.47
   2-acetyl-1-alkyl-sn-glycero-3-phosphocholine + H2O => 1-organyl-2-lyso-sn-glycero-3-phosphocholine + acetate + H+  (cytosol)
   Genes: PAFAH1B1 or PAFAH1B3 or PAFAH2 or ASPG or PAFAH1B2
   KEGG R04452; MetaNetX MNXR102323, MNXR108896 Closed in the default model.

81. MAR07613, EC 2.3.1.67
   1-organyl-2-lyso-sn-glycero-3-phosphocholine + acetyl-CoA => 2-acetyl-1-alkyl-sn-glycero-3-phosphocholine + CoA  (cytosol)
   Genes: LPCAT2 or LPCAT1
   KEGG R03437; MetaNetX MNXR102325, MNXR108169 Closed in the default model.

82. MAR08518, EC 3.1.1.47
   2-acetyl-1-alkyl-sn-glycero-3-phosphocholine + H2O => 1-alkyl-2-lysoglycerol-3-phosphocholine + acetate + H+  (cytosol)
   Genes: PAFAH1B1 or PAFAH1B3 or PAFAH2 or ASPG or PAFAH1B2
   KEGG R04452; MetaNetX MNXR102323 Closed in the default model.

83. RE3378C, EC 1.14.14.1
   1-alkyl-2-lysoglycerol-3-phosphocholine + H2O => choline + H+ + 1-Alkyl-Sn-Glycerol 3-Phosphate  (cytosol) Closed in the default model.

84. RE3039C
   acetyl-CoA + 1-Alkyl-Sn-Glycerol 3-Phosphate <=> CoA + 1-Alkyl-2-Acetyl-Sn-Glycerol 3-Phosphate  (cytosol)

85. Alkylacetylglycerophosphatase, EC 3.1.3.59
   H2O + 1-Alkyl-2-Acetyl-Sn-Glycerol 3-Phosphate <=> 1-alkyl-2-acetyl-sn-glycerol + Pi  (cytosol)
   Evidence: PMID 8786821

86. MAR08523, EC 3.1.4.4
   H2O + PC-LD pool => choline + H+ + phosphatidate-LD-PC pool  (Golgi apparatus)
   Genes: PLD1 or PLD3 or PLD2 or PLD4
   KEGG R01310; MetaNetX MNXR102408 Closed in the default model.

87. Phosphatidate Cytidylyltransferase, EC 2.7.7.41
   CTP + H+ + phosphatidate-LD-PI pool => PPi + CDP-diacylglycerol-LD-PI pool  (mitochondria)
   Genes: CDS2 or CDS1
   MetaNetX MNXR96563 Closed in the default model.

88. Diacylglycerol Phosphate Kinase (Homo Sapiens), EC 2.7.1.107
   1,2-diacylglycerol-LD-TAG pool + ATP => ADP + H+ + phosphatidate-LD-TAG pool  (nucleus)
   Genes: DGKZ or DGKI
   MetaNetX MNXR97113 Closed in the default model.

89. Phosphatidylethanolamine N-Methyltransferase, EC 2.1.1.17
   PE-LD pool + 3 SAM => 3 H+ + PC-LD pool + 3 SAH  (endoplasmic reticulum)
   Genes: PEMT
   Evidence: PMID 9989271
   MetaNetX MNXR102503

90. MAR08525, EC 3.1.4.4
   H2O + PC-LD pool => choline + H+ + phosphatidate-LD-PC pool  (endoplasmic reticulum)
   Genes: PLD1 or PLD3 or PLD2 or PLD4
   KEGG R01310; MetaNetX MNXR102408 Closed in the default model.

91. Phosphatidylserine Decarboxylase, EC 4.1.1.65
   H+ + PS-LD pool => CO2 + PE-LD pool  (mitochondria)
   Genes: PISD
   Evidence: PMID 15052331, 9370338
   MetaNetX MNXR103241

92. Phosphatidylethanolamine N-Methyltransferase, EC 2.1.1.17
   PE-LD pool + 3 SAM => 3 H+ + 3 SAH + PC-LD pool  (mitochondria)
   Genes: PEMT
   Evidence: PMID 9989271
   MetaNetX MNXR102503

93. Choline Phosphatase, EC 3.1.4.4
   H2O + PC-LD pool => choline + H+ + phosphatidate-LD-PC pool  (mitochondria)
   Genes: PLD1
   Evidence: PMID 11481335, 8530346
   MetaNetX MNXR102408

94. Alcohol Dehydrogenase (NADP+), EC 1.1.1.2
   alkyl-glycerone-3-phosphate + H+ + NADPH => NADP+ + 1-Alkyl-Sn-Glycerol 3-Phosphate  (cytosol)
   Genes: AKR1A1
   Evidence: PMID 3615425

Subsystem: Glycerophospholipid metabolism